Phenylalanine metabolism in Campylobacter coli 1957
Subsystem of AGORA2 Campylobacter coli 1957, a genome-scale metabolic model of Campylobacter coli 1957, version 2.01. It holds 11 reactions and 14 genes.

1. 3-deoxy-D-arabino-heptulosonate 7-phosphate synthetase, EC 4.1.2.15
   D-Erythrose 4-phosphate + Water + Phosphoenolpyruvate => 2-Dehydro-3-deoxy-D-arabino-heptonate 7-phosphate + hydrogenphosphate  (cytosol)
   Genes: unknown genes and CCO65_RS08200

2. 3-dehydroquinate synthase, EC 4.2.3.4
   2-Dehydro-3-deoxy-D-arabino-heptonate 7-phosphate => 3-Dehydroquinate + hydrogenphosphate  (cytosol)
   Genes: CCO65_RS00905 or WP_002779005.1

3. 3-dehydroquinate dehydratase, irreversible, EC 4.2.1.10
   3-Dehydroquinate => 3-Dehydroshikimate + Water  (cytosol)
   Genes: CCO65_RS00575 or aroQ

4. shikimate dehydrogenase, EC 1.1.1.25
   3-Dehydroshikimate + proton + Nicotinamide adenine dinucleotide phosphate - reduced <=> Nicotinamide adenine dinucleotide phosphate + Shikimate  (cytosol)
   Genes: CCO65_RS05475 or FOC43_RS05440

5. shikimate kinase, EC 2.7.1.71
   ATP + Shikimate => ADP + proton + Shikimate 5-phosphate  (cytosol)
   Genes: 887297.3.696_1.peg

6. 3-phosphoshikimate 1-carboxyvinyltransferase, EC 2.5.1.19
   Phosphoenolpyruvate + Shikimate 5-phosphate <=> 5-O-(1-Carboxyvinyl)-3-phosphoshikimate + hydrogenphosphate  (cytosol)
   Genes: 887297.3.628_6.peg

7. chorismate synthase, EC 4.2.3.5
   5-O-(1-Carboxyvinyl)-3-phosphoshikimate => chorismate + hydrogenphosphate  (cytosol)
   Genes: 887297.3.1282_9.peg

8. chorismate mutase, EC 5.4.99.5
   chorismate => Prephenate  (cytosol)
   Genes: 887297.3.497_10_13.peg

9. L-arogenate:2-oxoglutarate aminotransferase, EC 2.6.1.57
   L-Arogenate + Oxaloacetate <=> L-aspartate + Prephenate  (cytosol)
   Genes: 887297.3.1507_21.peg or 887297.3.498_17_20.peg or 887297.3.498_17_20.peg or 887297.3.845_21.peg

10. prephenate dehydratase, EC 4.2.1.51
   proton + Prephenate => Carbon dioxide + Water + keto-phenylpyruvate  (cytosol)
   Genes: 887297.3.497_10_13.peg

11. Phenylalanine Transaminase, EC 2.6.1.1, 2.6.1.42, 2.6.1.5, 2.6.1.57, 2.6.1.58, 2.6.1.9
   2-Oxoglutarate + L-phenylalanine <=> L-glutamate + keto-phenylpyruvate  (cytosol)
   Genes: 887297.3.1507_21.peg or 887297.3.498_17_20.peg or 887297.3.498_17_20.peg or 887297.3.845_21.peg